Arginine and proline metabolism - Staphylococcus aureus subsp. aureus ST228/18583 (MRSA)
KEGG pathway sauy00330
Organism: Staphylococcus aureus subsp. aureus ST228/18583 (MRSA) (Prokaryotes > Bacteria > Bacilli > Staphylococcus)
Projected from a reference pathway through KEGG orthologs, so not all of it need apply to this organism.
Class: Metabolism > Amino acid metabolism

Proline metabolism (module M00972, complete in this genome)
Step 1: L-Ornithine <=> L-Glutamate 5-semialdehyde. L-Ornithine + 2-Oxoglutarate <=> L-Glutamate 5-semialdehyde + L-Glutamate (R00667, EC 2.6.1.13). Catalysed by ornithine--oxo-acid transaminase: rocD1 (SAI8T7_1001350), rocD (SAI8T7_1006690).
Step 2: L-Glutamate 5-semialdehyde <=> (S)-1-Pyrroline-5-carboxylate. L-Glutamate 5-semialdehyde <=> (S)-1-Pyrroline-5-carboxylate + H2O (R03314). Non-enzymatic.
Step 3: (S)-1-Pyrroline-5-carboxylate <=> L-Proline. L-Proline + NAD+ <=> (S)-1-Pyrroline-5-carboxylate + NADH + H+ (R01248, EC 1.5.1.2). Catalysed by pyrroline-5-carboxylate reductase: proC (SAI8T7_1010920). Alternatively: L-Proline + NADP+ <=> (S)-1-Pyrroline-5-carboxylate + NADPH + H+ (R01251, EC 1.5.1.2). Catalysed by pyrroline-5-carboxylate reductase: proC.
Step 4: L-Proline => (S)-1-Pyrroline-5-carboxylate. L-Proline + Quinone <=> (S)-1-Pyrroline-5-carboxylate + Hydroquinone (R01253, EC 1.5.5.2). Catalysed by proline dehydrogenase: SAI8T7_1012980.

Further reactions
  N4-Acetylaminobutanal => 4-Acetamidobutanoate. N4-Acetylaminobutanal + NAD+ + H2O <=> 4-Acetamidobutanoate + NADH + H+ (R05050, EC 1.2.1.3). Catalysed by aldehyde dehydrogenase (NAD+): SAI8T7_1001200, SAI8T7_1015620.
  L-Glutamate 5-semialdehyde => L-Glutamate. L-Glutamate 5-semialdehyde + NADP+ + H2O <=> L-Glutamate + NADPH + H+ (R13148, EC 1.2.1.88). Catalysed by 1-pyrroline-5-carboxylate dehydrogenase: rocA (SAI8T7_1018990).
  L-Arginine => L-Ornithine. L-Arginine + H2O <=> L-Ornithine + Urea (R00551, EC 3.5.3.1). Catalysed by arginase: arg (SAI8T7_1015980).
  N(omega)-Hydroxyarginine => Nitric oxide. 2 N(omega)-Hydroxyarginine + Reduced flavodoxin + 2 Oxygen <=> 2 L-Citrulline + 2 Nitric oxide + Oxidized flavodoxin + 2 H2O (R11713, EC 1.14.14.47). Catalysed by nitric-oxide synthase, bacterial: nos (SAI8T7_1014510).
  L-Arginine => N(omega)-Hydroxyarginine. 2 L-Arginine + 2 Reduced flavodoxin + 2 Oxygen <=> 2 N(omega)-Hydroxyarginine + 2 Oxidized flavodoxin + 2 H2O (R11712, EC 1.14.14.47). Catalysed by nitric-oxide synthase, bacterial: nos.
  4-Aminobutyraldehyde => 4-Aminobutanoate. 4-Aminobutyraldehyde + NADP+ + H2O <=> 4-Aminobutanoate + NADPH + H+ (R01986, EC 1.2.1.3). Catalysed by aldehyde dehydrogenase (NAD+): SAI8T7_1001200, SAI8T7_1015620.
  4-Aminobutyraldehyde => 4-Aminobutanoate. 4-Aminobutyraldehyde + NAD+ + H2O <=> 4-Aminobutanoate + NADH + H+ (R02549, EC 1.2.1.3). Catalysed by aldehyde dehydrogenase (NAD+): SAI8T7_1001200, SAI8T7_1015620.
  L-Glutamate 5-semialdehyde => L-Glutamate. L-Glutamate 5-semialdehyde + NAD+ + H2O <=> L-Glutamate + NADH + H+ (R00245, EC 1.2.1.88). Catalysed by 1-pyrroline-5-carboxylate dehydrogenase: rocA.
  (S)-1-Pyrroline-5-carboxylate => L-Glutamate. (S)-1-Pyrroline-5-carboxylate + NAD+ + 2 H2O <=> L-Glutamate + NADH + H+ (R00707, EC 1.2.1.88). Catalysed by 1-pyrroline-5-carboxylate dehydrogenase: rocA.
  L-1-Pyrroline-3-hydroxy-5-carboxylate => Hydroxyproline. Hydroxyproline + NAD+ <=> L-1-Pyrroline-3-hydroxy-5-carboxylate + NADH + H+ (R03291, EC 1.5.1.2). Catalysed by pyrroline-5-carboxylate reductase: proC.
  L-1-Pyrroline-3-hydroxy-5-carboxylate => Hydroxyproline. Hydroxyproline + NADP+ <=> L-1-Pyrroline-3-hydroxy-5-carboxylate + NADPH + H+ (R03293, EC 1.5.1.2). Catalysed by pyrroline-5-carboxylate reductase: proC.
  L-4-Hydroxyglutamate semialdehyde => L-erythro-4-Hydroxyglutamate. L-erythro-4-Hydroxyglutamate + NADH + H+ <=> L-4-Hydroxyglutamate semialdehyde + NAD+ + H2O (R05051, EC 1.2.1.88). Catalysed by 1-pyrroline-5-carboxylate dehydrogenase: rocA.
  L-erythro-4-Hydroxyglutamate => (4R)-4-Hydroxy-2-oxoglutarate. D-Aspartate + (4R)-4-Hydroxy-2-oxoglutarate <=> Oxaloacetate + L-erythro-4-Hydroxyglutamate (R05053, EC 2.6.1.21). Catalysed by D-alanine transaminase: dat (SAI8T7_1012860).
  L-1-Pyrroline-3-hydroxy-5-carboxylate => L-erythro-4-Hydroxyglutamate. L-1-Pyrroline-3-hydroxy-5-carboxylate + NAD+ + 2 H2O <=> L-erythro-4-Hydroxyglutamate + NADH + H+ (R04444, EC 1.2.1.88). Catalysed by 1-pyrroline-5-carboxylate dehydrogenase: rocA.
  L-1-Pyrroline-3-hydroxy-5-carboxylate => L-erythro-4-Hydroxyglutamate. L-1-Pyrroline-3-hydroxy-5-carboxylate + NADP+ + 2 H2O <=> L-erythro-4-Hydroxyglutamate + NADPH + H+ (R04445, EC 1.2.1.88). Catalysed by 1-pyrroline-5-carboxylate dehydrogenase: rocA.

Modules complete in this genome
  Proline degradation, proline => glutamate (M00970)
  Proline metabolism (M00972)
